Reactions with no subsystem in Prevotella dentalis (strain ATCC 49559 / DSM 3688 / JCM 13448 / NCTC 12043 / ES 2772)
Subsystem of Path2Models BMID000000142239, a genome-scale metabolic model of Prevotella dentalis (strain ATCC 49559 / DSM 3688 / JCM 13448 / NCTC 12043 / ES 2772). It holds 13 reactions and 20 genes.

- AH2 + fumarate(2-) ⇌ succinate(2-) + an oxidized electron acceptor in the intracellular. succinate:acceptor oxidoreductase (EC 1.3.99.1), encoded by Prede_1463 or Prede_1464 or Prede_1465.
- H(+) + thioredoxin + trioxidosulfanidosulfate(1-) + O-acetyl-L-serine zwitterion ⇌ thioredoxin disulfide + acetate + L-cysteine zwitterion + HSO(3)(-) in the intracellular. O3-acetyl-L-serine:thiosulfate 2-amino-2-carboxyethyltransferase (reducing, L-cysteine-forming) (EC 2.5.1.47, 2.5.1.49, 4.2.99.8), encoded by Prede_0975 or Prede_1612 or Prede_2343.
- citrate ⇌ acetate + oxaloacetate in the intracellular. citrate oxaloacetate-lyase (forming acetate from the pro-S carboxymethyl group of citrate) (EC 4.1.3.6), encoded by Prede_2250.
- H2O + cystathionine ⇌ homocysteine zwitterion + NH4(+) + pyruvate in the intracellular. Cystathionine L-homocysteine-lyase (deaminating) (EC 4.4.1.8), encoded by Prede_0191 or Prede_1613.
- pyruvate + 2-Hydroxyethyl-ThPP ⇌ H(+) + 2-acetyllactate + Thiamine diphosphate in the intracellular. 2-Acetolactate pyruvate-lyase (carboxylating) (EC 2.2.1.6), encoded by Prede_0815 or Prede_0816.
- CoA + pyruvate + NAD(+) ⇌ NADH(2-) + CO(2) + acetyl-CoA(4-) in the intracellular. pyruvate:NAD+ 2-oxidoreductase (CoA-acetylating) (EC 1.2.1.-, 1.2.1.51, 1.2.4.1, 1.8.1.4, 2.3.1.12), encoded by Prede_1945 or Prede_2033.
- CoA + 2-oxoglutarate + NAD(+) ⇌ NADH(2-) + CO(2) + succinyl-CoA(5-) in the intracellular. 2-Oxoglutarate dehydrogenase complex (EC 1.2.1.52, 1.2.4.2, 1.8.1.4, 2.3.1.61), encoded by Prede_1278 or Prede_1279 or Prede_1945.
- 2 H(+) + 2-oxoglutarate + Enzyme N6-(lipoyl)lysine ⇌ CO(2) + [Dihydrolipoyllysine-residue succinyltransferase] S-succinyldihydrolipoyllysine in the intracellular. 2-oxoglutarate:[dihydrolipoyllysine-residue succinyltransferase]-lipoyllysine 2-oxidoreductase (decarboxylating, acceptor-succinylating) (EC 1.2.4.2), encoded by Prede_1278 or Prede_1279 or Prede_1945.
- NAD(+) + (2R,3S)-3-isopropylmalate(2-) ⇌ NADH(2-) + CO(2) + 4-methyl-2-oxopentanoate in the intracellular. RXN-13158.c (EC 1.1.1.85), encoded by Prede_0773.
- 3 H(+) + 2 NADH(2-) + L-histidine zwitterion ⇌ L-histidinol(1+) + H2O + 2 NAD(+) in the intracellular. L-Histidinol:NAD+ oxidoreductase (EC 1.1.1.23), encoded by Prede_0673.
- isocitrate(3-) ⇌ citrate in the intracellular. citrate hydroxymutase (EC 4.2.1.3), encoded by Prede_2249.
- (2S)-2-isopropylmalate(2-) ⇌ (2R,3S)-3-isopropylmalate(2-) in the intracellular. 3-isopropylmalate dehydratase (EC 4.2.1.33), encoded by Prede_0776 or Prede_0775.
- glycine + L-tyrosine zwitterion + L-aspartate(1-) + L-lysinium(1+) + L-threonine zwitterion + L-isoleucine zwitterion + L-leucine zwitterion + L-valine zwitterion + L-argininium(1+) + L-asparagine zwitterion + glutamate(1-) + L-glutamine zwitterion + L-proline + L-histidine zwitterion + L-alanine zwitterion + L-serine + L-cysteine zwitterion + L-methionine zwitterion + L-phenylalanine + L-tryptophan zwitterion + AMP + GMP(3-) + CMP + UMP(2-) + dAMP + dGMP(2-) + dCMP(2-) + dTMP + glycogen + ATP → ADP + phosphate + biomass in the biomass. BIOMASS_REACTION, no gene assigned.

Genes: Prede_1463, Prede_1464, Prede_1465, Prede_0975, Prede_1612, Prede_2343, Prede_0815, Prede_0816, Prede_0191, Prede_1613, Prede_2249, Prede_1945, Prede_2033, Prede_1278, Prede_1279, Prede_2250, Prede_0773, Prede_0776, Prede_0775, Prede_0673